One subsystem of PlantCoreMetabolism v2.0.0 (cropsinsilico/tissue-specific-FBA-models), a genome-scale metabolic model of an organism or community that the file does not name: 3 reactions.

1. HOMOSERKIN-RXN:Homoserine kinase, EC 2.7.1.39
   0.1 aATP + HOMO-SER + 0.9 ATP -> O-PHOSPHO-L-HOMOSERINE + 0.9 H+ + 0.2 aADP + 0.8 ADP  (plastid)

2. CYSPH-RXN:NIL, EC 2.5.1.-
   O-PHOSPHO-L-HOMOSERINE + L-Cysteine -> L-CYSTATHIONINE + Pi  (plastid)

3. CYSTATHIONINE-BETA-LYASE-RXN:Cystathionine β-lyase, EC 4.4.1.8
   H2O + L-CYSTATHIONINE -> NH3 + HOMO-CYS + Pyruvate  (plastid)

Subsystem: methioninebiosynthesisII